Transport, Mitochondrial in Saccharomyces cerevisiae S288C
Subsystem of Results_151012_glucose_0.25_iMM904_NADcorrected_1127_FTHFLm_YPD_g_m_n_c (tlawrence3/Tasmanian-Devil), a genome-scale metabolic model of Saccharomyces cerevisiae S288C. It holds 73 reactions and 11 genes.
The model file names no subsystems; reactions are grouped by the subsystem or pathway that their identifiers have in BiGG, VMH, KEGG or MetaCyc, so a group may be only a fragment of its pathway.

1. 2 Dehydro 3 deoxy D arabino heptonate7 phohsphate mitochondrial transport via diffusion (R_2DDA7Ptm)
   2 Dehydro 3 deoxy D arabino heptonate 7 phosphate [cytosol] ⇌ 2 Dehydro 3 deoxy D arabino heptonate 7 phosphate [mitochondrion]

2. 2 Dehydropantoate mitochondrial transport (R_2DHPtm)
   2_Dehydropantoate [cytosol] ⇌ 2_Dehydropantoate [mitochondrion]

3. 2 Methylbutanal transport  mitochondrial (R_2MBALDtm)
   2_methylbutyraldehyde [cytosol] ⇌ 2_methylbutyraldehyde [mitochondrion]

4. 2 methyl 1 butanol transport  mitochondrial (R_2MBTOHtm)
   2 methyl 1 butanol [cytosol] ⇌ 2 methyl 1 butanol [mitochondrion]

5. 2 methylpropanal transport  mitochondrial (R_2MPPALtm)
   2_methylpropanal [cytosol] ⇌ 2_methylpropanal [mitochondrion]

6. 2obut transporter  mitochondrial (R_2OBUTtm)
   2_Oxobutanoate [cytosol] ⇌ 2_Oxobutanoate [mitochondrion]

7. 2 oxoadipate transport out of mitochondria via diffusion (R_2OXOADPtim)
   2_Oxoadipate [mitochondrion] → 2_Oxoadipate [cytosol]

8. 2 phenylethanol reversible transport  mitochondrial (R_2PHETOHtm)
   2_phenylethanol [mitochondrion] ⇌ 2_phenylethanol [cytosol]

9. 3  4 hydroxyphenyl pyruvate mitochondrial transport via proton symport (R_34HPPt2m)
   3 4 Hydroxyphenyl pyruvate [cytosol] ⇌ 3 4 Hydroxyphenyl pyruvate [mitochondrion]

10. 2 Isopropylmalate transport  diffusion  mitochondrial (R_3C3HMPtm)
   3 Carboxy 3 hydroxy 4 methylpentanoate [cytosol] ⇌ 3 Carboxy 3 hydroxy 4 methylpentanoate [mitochondrion]

11. 3 Hexaprenyl 4 5 dihydroxybenzoate transport  mitochondrial (R_3DH5HPBtm)
   3 Hexaprenyl 4 5 dihydroxybenzoate [cytosol] ⇌ 3 Hexaprenyl 4 5 dihydroxybenzoate [mitochondrion]

12. 3 methylbutanal transport  mitochondrial (R_3MBALDtm)
   3_Methylbutanal [cytosol] ⇌ 3_Methylbutanal [mitochondrion]

13. 3 methyl 2 oxobutanoate transport  diffusion  mitochondrial (R_3MOBtm)
   3 Methyl 2 oxobutanoate [cytosol] ⇌ 3 Methyl 2 oxobutanoate [mitochondrion]

14. 3 Methyl 2 oxopentanoate transport  diffusion  mitochondrial (R_3MOPtm)
   S 3 Methyl 2 oxopentanoate [cytosol] ⇌ S 3 Methyl 2 oxopentanoate [mitochondrion]

15. 3 Octaprenyl 4 hydroxybenzoate mitochondrial transport (R_3OPHB_5tm)
   3 Hexaprenyl 4 hydroxybenzoate [cytosol] ⇌ 3 Hexaprenyl 4 hydroxybenzoate [mitochondrion]

16. 4 Aminobenzoate mitochondrial transport via diffusion (R_4ABZtm)
   4_Aminobenzoate [cytosol] ⇌ 4_Aminobenzoate [mitochondrion]

17. 4 Hydroxybenzoate mitochondrial transport (R_4HBZtm)
   4_Hydroxybenzoate [cytosol] ⇌ 4_Hydroxybenzoate [mitochondrion]

18. Acetaldehyde mitochondrial diffusion (R_ACALDtm)
   Acetaldehyde [mitochondrion] ⇌ Acetaldehyde [cytosol]

19. O acetylcarnintine transport into mitochondria via diffusion (R_ACRNtm)
   O_Acetylcarnitine [cytosol] → O_Acetylcarnitine [mitochondrion]

20. Acetate transport  mitochondrial (R_ACtm)
   Acetate [cytosol] ⇌ Acetate [mitochondrion]

21. S adenosyl L homocysteine reversible transport  mitochondrial (R_AHCYStm)
   S Adenosyl L homocysteine [cytosol] ⇌ S Adenosyl L homocysteine [mitochondrion]

22. Alanine transport from mitochondia to cytoplasm (R_ALAtmi)
   L_Alanine [mitochondrion] → L_Alanine [cytosol]

23. S Adenosyl L methionine reversible transport  mitochondrial (R_AMETtm)
   S Adenosyl L methionine [cytosol] ⇌ S Adenosyl L methionine [mitochondrion]
   Genes: PET8

24. Citrate transport  mitochondrial (R_CITtbm)
   Citrate [cytosol] + Phosphoenolpyruvate [mitochondrion] ⇌ Citrate [mitochondrion] + Phosphoenolpyruvate [cytosol]
   Genes: CTP1

25. Citrate transport  mitochondrial (R_CITtam)
   Citrate [cytosol] + L_Malate [mitochondrion] ⇌ Citrate [mitochondrion] + L_Malate [cytosol]
   Genes: CTP1

26. Citrate transport  mitochondrial (R_CITtcm)
   Citrate [cytosol] + Isocitrate [mitochondrion] ⇌ Citrate [mitochondrion] + Isocitrate [cytosol]
   Genes: CTP1

27. Malate transport  mitochondrial (R_MALtm)
   L_Malate [cytosol] ⇌ L_Malate [mitochondrion]
   Genes: DIC1

28. CO2 transport  diffusion   mitochondrial (R_CO2tm)
   CO2 [cytosol] ⇌ CO2 [mitochondrion]

29. CoA transporter  mitochondrial   irreversible (R_COAtim)
   Coenzyme_A [cytosol] → Coenzyme_A [mitochondrion]
   Genes: LEU5

30. Carnithine acetylcarnithine carrier  mitochondrial (R_CRNCARtm)
   O_Acetylcarnitine [cytosol] + L_Carnitine [mitochondrion] → O_Acetylcarnitine [mitochondrion] + L_Carnitine [cytosol]
   Genes: CRC1

31. L carnitine transport out of mitochondria via diffusion (R_CRNtim)
   L_Carnitine [mitochondrion] → L_Carnitine [cytosol]

32. Dihydroxyacetone phosphate transport  mitochondrial (R_DHAPtm)
   Dihydroxyacetone_phosphate [mitochondrion] → Dihydroxyacetone_phosphate [cytosol]

33. Dhnpt mitochondrial transport (R_DHNPTtm), EC 5.1.99.
   Dihydroneopterin [cytosol] ⇌ Dihydroneopterin [mitochondrion]

34. Dihydropteroate mitochondrial transport via diffusion (R_DHPTtm)
   Dihydropteroate [cytosol] ⇌ Dihydropteroate [mitochondrion]

35. D lactate transport  mitochondrial (R_D_LACtm)
   D_Lactate [cytosol] ⇌ D_Lactate [mitochondrion]

36. D lactatepyruvate antiport  mitochondrial (R_D_LACt2m)
   D_Lactate [cytosol] + Pyruvate [mitochondrion] ⇌ D_Lactate [mitochondrion] + Pyruvate [cytosol]

37. Pyruvate mitochondrial transport via proton symport (R_PYRt2m)
   Pyruvate [cytosol] ⇌ Pyruvate [mitochondrion]

38. D erythrose 4 phosphate mtiochondrial transport via diffusion (R_E4Ptm)
   D Erythrose 4 phosphate [cytosol] ⇌ D Erythrose 4 phosphate [mitochondrion]

39. Ethanol transport to mitochondria  diffusion (R_ETOHtm)
   Ethanol [cytosol] ⇌ Ethanol [mitochondrion]

40. Formate mitochondrial transport (R_FORtm)
   Formate [mitochondrion] → Formate [cytosol]

41. Glycoaldehyde mitochondrial transport (R_GCALDtm)
   Glycolaldehyde [cytosol] ⇌ Glycolaldehyde [mitochondrion]

42. L glutamate transport into mitochondria via hydroxide ion antiport (R_GLUt5m)
   L_Glutamate [cytosol] → L_Glutamate [mitochondrion]

43. Glutamate transport  uniporter   mitochondrial (R_GLUt7m)
   L_Glutamate [cytosol] → L_Glutamate [mitochondrion]
   Genes: AGC1

44. Glycerol 3 phosphate shuttle (R_GLYC3Ptm)
   Glycerol 3 phosphate [cytosol] → Glycerol 3 phosphate [mitochondrion]

45. Glycine mitochondrial transport via proton symport (R_GLYt2m)
   Glycine [cytosol] ⇌ Glycine [mitochondrion]

46. GTPGDP translocase  mitochondrial  electroneutral (R_GTPt2m)
   GDP → GTP  (mitochondrion)
   Genes: GGC1

47. Hydroxymethylglutaryl CoA reversible mitochondrial transport (R_HMGCOAtm)
   Hydroxymethylglutaryl_CoA [cytosol] ⇌ Hydroxymethylglutaryl_CoA [mitochondrion]

48. Isoamyl alcohol transport  mitochondrial (R_IAMOHtm)
   Isoamyl_alcohol [cytosol] ⇌ Isoamyl_alcohol [mitochondrion]

49. Isobutyl alcohol transport  mitochondrial (R_IBUTOHtm)
   isobutyl_alcohol [cytosol] ⇌ isobutyl_alcohol [mitochondrion]

50. Indole 3 acetaldehyde mitochondrial transport via diffusion (R_ID3ACALDtm)
   Indole 3 acetaldehyde [cytosol] ⇌ Indole 3 acetaldehyde [mitochondrion]

51. Isoleucine transport from mitochondria to cytosol (R_ILEtmi)
   L_Isoleucine [mitochondrion] → L_Isoleucine [cytosol]

52. Tryptophol transport  mitochondrial (R_IND3ETHtm)
   Indole 3 ethanol [cytosol] ⇌ Indole 3 ethanol [mitochondrion]

53. Isopentenyl diphosphate transport  mitochondrial (R_IPDPtm)
   Isopentenyl_diphosphate [cytosol] ⇌ Isopentenyl_diphosphate [mitochondrion]

54. Oxaloacetate transport  mitochondrial (R_OAAt2m)
   Oxaloacetate [cytosol] ⇌ Oxaloacetate [mitochondrion]
   Genes: OAC1

55. Ornithine mitochondrial transport via proton antiport (R_ORNt3m)
   Ornithine [mitochondrion] ⇌ Ornithine [cytosol]
   Genes: ORT1

56. Phenylacetaldehyde transport  mitochondrial (R_PACALDtm)
   Phenylacetaldehyde [cytosol] ⇌ Phenylacetaldehyde [mitochondrion]

57. Panthetheine 4  phosphate reversible mitochondrial transport (R_PAN4Ptm)
   Pantetheine 4 phosphate [cytosol] ⇌ Pantetheine 4 phosphate [mitochondrion]

58. Pantothenate mitochondrial transport (R_PANTtm)
   R Pantoate [cytosol] ⇌ R Pantoate [mitochondrion]

59. Adenosine 3  5  bisphosphate mitochondrial transport (R_PAPtm)
   Adenosine 3 5 bisphosphate [cytosol] ⇌ Adenosine 3 5 bisphosphate [mitochondrion]

60. Phosphatidate reversible transport  mitochondrial  yeast specific (R_PAtm_SC)
   Phosphatidate yeast specific [cytosol] ⇌ Phosphatidate yeast specific [mitochondrion]

61. All trans Pentaprenyl diphosphate transport  mitochondrial (R_PENDPtm)
   all trans Pentaprenyl diphosphate [cytosol] ⇌ all trans Pentaprenyl diphosphate [mitochondrion]

62. Phosphatidylethanolamine mitochondrial transport  yeast specific (R_PEtm_SC)
   phosphatidylethanolamine yeast specific [cytosol] ⇌ phosphatidylethanolamine yeast specific [mitochondrion]

63. L proline transport  mitochondrial (R_PROtm)
   L_Proline [cytosol] ⇌ L_Proline [mitochondrion]

64. Phosphatidylserine mitochondrial  transport  yeast specific (R_PStm_SC)
   phosphatidylserine yeast specific [cytosol] ⇌ phosphatidylserine yeast specific [mitochondrion]

65. Serine mitochondrial transport via proton symport (R_SERt2m)
   L_Serine [cytosol] ⇌ L_Serine [mitochondrion]

66. Threonine mitochondrial transport via proton symport (R_THRt2m)
   L_Threonine [cytosol] ⇌ L_Threonine [mitochondrion]

67. Tyrosine mitochondrial transport via proton symport (R_TYRt2m)
   L_Tyrosine [cytosol] ⇌ L_Tyrosine [mitochondrion]

68. Valine reversible mitochondrial transport via proton symport (R_VALt2m)
   L_Valine [cytosol] ⇌ L_Valine [mitochondrion]

69. Aspartate glutamate transporter (R_ASPGLU2m)
   L_Aspartate [mitochondrion] + L_Glutamate [cytosol] → L_Aspartate [cytosol] + L_Glutamate [mitochondrion]
   Genes: AGC1

70. Aspartate mitochondrial transport via proton symport (R_ASPt2m)
   L_Aspartate [cytosol] ⇌ L_Aspartate [mitochondrion]

71. Fumarate reductase  cytosolicmitochondrial (R_FRDcm), EC 1.3.5.1, 1.3.99.1
   Fumarate → Succinate  (cytosol)
   Genes: FRD1

72. Succinate transport  mitochondrial (R_SUCCtm)
   Succinate [cytosol] → Succinate [mitochondrion]
   Genes: DIC1

73. Succinate fumarate transport  mitochondrial (R_SUCFUMtm)
   Fumarate [mitochondrion] + Succinate [cytosol] → Fumarate [cytosol] + Succinate [mitochondrion]
   Genes: SFC1 or DIC1